Glycine, serine, alanine, and threonine metabolism in Staphylococcus aureus subsp aureus 68 397
Subsystem of AGORA2 Staphylococcus aureus subsp aureus 68 397, a genome-scale metabolic model of Staphylococcus aureus subsp aureus 68 397, version 2.01. It holds 22 reactions and 23 genes.

1. aspartate kinase, irreversible
   L-aspartate + ATP → 4-Phospho-L-aspartate + ADP  (cytosol)
   Genes: 585146.3.1588.peg or 585146.3.1915.peg

2. aspartate-semialdehyde dehydrogenase, EC 1.2.1.11
   L-Aspartate 4-semialdehyde + Nicotinamide adenine dinucleotide phosphate + hydrogenphosphate ⇌ 4-Phospho-L-aspartate + proton + Nicotinamide adenine dinucleotide phosphate - reduced  (cytosol)
   Genes: 585146.3.1589_2.peg
   MetaNetX MNXR832

3. choline dehydrogenase, EC 1.1.1.-, 1.1.1.1
   Choline + Nicotinamide adenine dinucleotide → betaine aldehyde + proton + Nicotinamide adenine dinucleotide - reduced  (cytosol)
   Genes: SACG_RS06670
   Rhea 33054; KEGG R08557; MetaNetX MNXR96697

4. betaine-aldehyde dehydrogenase, EC 1.2.1.8
   betaine aldehyde + Water + Nicotinamide adenine dinucleotide → glycine betaine + 2 proton + Nicotinamide adenine dinucleotide - reduced  (cytosol)
   Genes: SACG_RS06675
   Rhea 15308; KEGG R02565; MetaNetX MNXR96237

5. betaine-aldehyde dehydrogenase, EC 1.2.1.8
   betaine aldehyde + Water + Nicotinamide adenine dinucleotide phosphate → glycine betaine + 2 proton + Nicotinamide adenine dinucleotide phosphate - reduced  (cytosol)
   Genes: SACG_RS06675
   Rhea 30070; KEGG R02566; MetaNetX MNXR96238

6. glycerate dehydrogenase, EC 1.1.1.29
   proton + 3-hydroxypyruvate + Nicotinamide adenine dinucleotide - reduced ⇌ D-glycerate + Nicotinamide adenine dinucleotide  (cytosol)
   Genes: SACG_RS10960 or SACG_RS05205
   MetaNetX MNXR2769

7. Glycerate dehydrogenase (NADP), EC 1.1.1.79, 1.1.1.81
   proton + 3-hydroxypyruvate + Nicotinamide adenine dinucleotide phosphate - reduced ⇌ D-glycerate + Nicotinamide adenine dinucleotide phosphate  (cytosol)
   Genes: SACG_RS05205 or SACG_RS10960
   MetaNetX MNXR3016

8. homoserine dehydrogenase (NADH), EC 1.1.1.3
   L-homoserine + Nicotinamide adenine dinucleotide ⇌ L-Aspartate 4-semialdehyde + proton + Nicotinamide adenine dinucleotide - reduced  (cytosol)
   Genes: 585146.3.1916.peg
   MetaNetX MNXR3044

9. homoserine dehydrogenase (NADPH), EC 1.1.1.3
   L-homoserine + Nicotinamide adenine dinucleotide phosphate ⇌ L-Aspartate 4-semialdehyde + proton + Nicotinamide adenine dinucleotide phosphate - reduced  (cytosol)
   Genes: 585146.3.1916.peg
   MetaNetX MNXR3045

10. homoserine kinase, EC 2.7.1.39
   ATP + L-homoserine → ADP + proton + O-phosphonato-L-homoserine(2-)  (cytosol)
   Genes: 585146.3.1918_6.peg
   Rhea 13988; KEGG R01771; MetaNetX MNXR100737

11. Threonine Synthase, EC 4.2.3.1
   Water + O-phosphonato-L-homoserine(2-) → hydrogenphosphate + L-threonine  (cytosol)
   Genes: 585146.3.1917.peg
   KEGG R01466; MetaNetX MNXR104846

12. Threonine aldolase
   L-threonine → Acetaldehyde + Glycine  (cytosol)
   Genes: 585146.3.1904.peg

13. glycine-cleavage complex, EC 1.4.4.2
   Glycine + proton + Lipoylprotein → S-Aminomethyldihydrolipoylprotein + Carbon dioxide  (cytosol)
   Genes: SACG_RS14280 or SACG_RS14285
   MetaNetX MNXR55549

14. glycine cleavage complex, EC 2.1.2.10
   S-Aminomethyldihydrolipoylprotein + 5,6,7,8-Tetrahydrofolate → Dihydrolipolprotein + 5,10-Methylenetetrahydrofolate + Ammonium  (cytosol)
   Genes: SACG_RS10720 and SACG_RS14290
   MetaNetX MNXR82977

15. glycine-cleavage complex, EC 1.8.1.4
   Dihydrolipolprotein + Nicotinamide adenine dinucleotide → proton + Lipoylprotein + Nicotinamide adenine dinucleotide - reduced  (cytosol)
   Genes: (unknown gene and SACG_RS10720) or (SACG_RS10720 and SACG_RS14280 and SACG_RS14285)
   MetaNetX MNXR2572

16. Glycine Hydroxymethyltransferase, Reversible, EC 2.1.2.1
   L-serine + 5,6,7,8-Tetrahydrofolate ⇌ Glycine + Water + 5,10-Methylenetetrahydrofolate  (cytosol)
   Genes: 585146.3.2645.peg
   Rhea 15484; KEGG R00945; MetaNetX MNXR100142

17. glycine C-acetyltransferase irreversible
   Acetyl-CoA + Glycine → L-2-amino-3-oxobutanoic acid + Coenzyme A  (cytosol)
   Genes: 585146.3.1058_4.peg

18. L-threonine dehydrogenase, EC 1.1.1.103
   Nicotinamide adenine dinucleotide + L-threonine → L-2-amino-3-oxobutanoic acid + proton + Nicotinamide adenine dinucleotide - reduced  (cytosol)
   Genes: 585146.3.1061.peg
   MetaNetX MNXR69968

19. L-Threonine Deaminase, EC 4.3.1.19
   L-threonine → 2-Oxobutanoate + Ammonium  (cytosol)
   Genes: 585146.3.1636_2.peg or 585146.3.2590_3.peg
   KEGG R00996; MetaNetX MNXR104714

20. 3-Phospho-D-glycerateNAD+ 2-oxidoreductase, EC 1.1.1.95
   3-Phospho-D-glycerate + Nicotinamide adenine dinucleotide ⇌ 3-phosphonatooxypyruvate(3-) + proton + Nicotinamide adenine dinucleotide - reduced  (cytosol)
   Genes: 585146.3.2251.peg
   MetaNetX MNXR4184

21. Phosphoserine Transaminase, EC 2.6.1.52
   3-phosphonatooxypyruvate(3-) + L-glutamate → 2-Oxoglutarate + O-Phospho-L-serine  (cytosol)
   Genes: 585146.3.2250_3.peg
   Rhea 14332; KEGG R04173; MetaNetX MNXR103225

22. Phosphoserine Phosphatase (L-Serine), EC 3.1.3.3
   Water + O-Phospho-L-serine → hydrogenphosphate + L-serine  (cytosol)
   Genes: 585146.3.2252_4.peg
   Rhea 21211; KEGG R00582; MetaNetX MNXR103260

Genes: 585146.3.1589_2.peg, 585146.3.1588.peg, 585146.3.1915.peg, SACG_RS06675, SACG_RS06670, SACG_RS14280, SACG_RS14285, SACG_RS10720, SACG_RS14290, 585146.3.2645.peg, 585146.3.1058_4.peg, SACG_RS10960, SACG_RS05205, 585146.3.1916.peg, 585146.3.1918_6.peg, 585146.3.2251.peg, 585146.3.2250_3.peg, 585146.3.2252_4.peg, 585146.3.1904.peg, 585146.3.1061.peg, 585146.3.1636_2.peg, 585146.3.2590_3.peg, 585146.3.1917.peg